Cardiolipin Biosynthesis CL(i-12:0/i-24:0/a-21:0/i-16:0)[rac] (PW623106)

Organism: Bos taurus
Category: Metabolic
Propagated by homology from PW519795

Description
Cardiolipin (CL) is an important component of the inner mitochondrial membrane where it constitutes about 20% of the total lipid composition. It is essential for the optimal function of numerous enzymes that are involved in mitochondrial energy metabolism (Wikipedia). Cardiolipin biosynthesis occurs mainly in the mitochondria, but there also exists an alternative synthesis route for CDP-diacylglycerol that takes place in the endoplasmic reticulum. This second route may supplement this pathway. All membrane-localized enzymes are coloured dark green in the image. First, dihydroxyacetone phosphate (or glycerone phosphate) from glycolysis is used by the cytosolic enzyme glycerol-3-phosphate dehydrogenase [NAD(+)] to synthesize sn-glycerol 3-phosphate. Second, the mitochondrial outer membrane enzyme glycerol-3-phosphate acyltransferase esterifies an acyl-group to the sn-1 position of sn-glycerol 3-phosphate to form 1-acyl-sn-glycerol 3-phosphate (lysophosphatidic acid or LPA). Third, the enzyme 1-acyl-sn-glycerol-3-phosphate acyltransferase converts LPA into phosphatidic acid (PA or 1,2-diacyl-sn-glycerol 3-phosphate) by esterifying an acyl-group to the sn-2 position of the glycerol backbone. PA is then transferred to the inner mitochondrial membrane to continue cardiolipin synthesis. Fourth, magnesium-dependent phosphatidate cytidylyltransferase catalyzes the conversion of PA into CDP-diacylglycerol. Fifth, CDP-diacylglycerol--glycerol-3-phosphate 3-phosphatidyltransferase synthesizes phosphatidylglycerophosphate (PGP). Sixth, phosphatidylglycerophosphatase and protein-tyrosine phosphatase dephosphorylates PGP to form phosphatidylglycerol (PG). Last, cardiolipin synthase catalyzes the synthesis of cardiolipin by transferring a phosphatidyl group from a second CDP-diacylglycerol to PG. It requires a divalent metal cation cofactor.

Reactions among these elements
1. Dihydroxyacetone phosphate + NADH => Glycerol 3-phosphate + NAD; catalysed by Glycerol-3-phosphate dehydrogenase [NAD(+)], cytoplasmic (GPD1)
2. Isododecanoyl-CoA + Glycerol 3-phosphate => Coenzyme A + LysoPA(i-12:0/0:0); catalysed by Glycerol-3-phosphate acyltransferase
3. LysoPA(i-12:0/0:0) + Isotetracosanoyl-CoA => PA(i-12:0/i-24:0) + Coenzyme A; catalysed by 1-Acyl-sn-glycerol-3-phosphate acyltransferase epsilon
4. Cytidine triphosphate + PA(i-12:0/i-24:0) => Pyrophosphate + CDP-DG(i-12:0/i-24:0); catalysed by Phosphatidate cytidylyltransferase 2
5. CDP-DG(i-12:0/i-24:0) + Glycerol 3-phosphate => PGP(i-12:0/i-24:0) + Cytidine monophosphate; catalysed by CDP-diacylglycerol--glycerol-3-phosphate 3-phosphatidyltransferase, mitochondrial

Proteins
Glycerol-3-phosphate dehydrogenase [NAD(+)], cytoplasmic (GPD1, Q5EA88); Glycerol-3-phosphate dehydrogenase [NAD(+)], cytoplasmic (GPD1, Q2HJE6); Phosphatidate cytidylyltransferase 2 (CDS2, A0JNC1); CDP-diacylglycerol--glycerol-3-phosphate 3-phosphatidyltransferase, mitochondrial (PGS1, Q2KJ28); Glycerol-3-phosphate acyltransferase; 1-Acyl-sn-glycerol-3-phosphate acyltransferase epsilon; Phosphatidylglycerophosphatase and protein-tyrosine phosphatase 1; Cardiolipin synthase

Genes in the diagram
GPAM, AGPAT4, PTPMT1, CRLS1

Metabolites
CDP-DG(a-21:0/i-16:0); CDP-DG(i-12:0/i-24:0); Coenzyme A; Cytidine monophosphate; Cytidine triphosphate; Dihydroxyacetone phosphate; Glycerol 3-phosphate; Hydrogen Ion; Isododecanoyl-CoA; Isotetracosanoyl-CoA; LysoPA(i-12:0/0:0); NAD; NADH; PA(i-12:0/i-24:0); PG(16:0/16:0); PGP(i-12:0/i-24:0); Phosphate; Pyrophosphate; Water